Transport, Inner Membrane in an organism or community that the file does not name (part 1 of 2)
Subsystem of NT5038 (franciscozorrilla/melanie_screen_GEMs), a genome-scale metabolic model of an organism or community that the file does not name. It holds 170 reactions and 62 genes.
The model file names no subsystems; reactions are grouped by the subsystem or pathway that their identifiers have in BiGG, VMH, KEGG or MetaCyc, so a group may be only a fragment of its pathway.

- 1,2-Diacyl-sn-glycerol (didodecanoyl, n-C12:0) [periplasm] -> 1,2-Diacyl-sn-glycerol (didodecanoyl, n-C12:0) [cytosol]. 1,2 diacylglycerol transport via flipping (periplasm to cytoplasm, n-C12:0), no gene assigned.
- 1,2-Diacyl-sn-glycerol (ditetradecanoyl, n-C14:0) [periplasm] -> 1,2-Diacyl-sn-glycerol (ditetradecanoyl, n-C14:0) [cytosol]. 1,2 diacylglycerol transport via flipping (periplasm to cytoplasm, n-C14:0), no gene assigned.
- 1,2-Diacyl-sn-glycerol (ditetradec-7-enoyl, n-C14:1) [periplasm] -> 1,2-Diacyl-sn-glycerol (ditetradec-7-enoyl, n-C14:1) [cytosol]. 1,2 diacylglycerol transport via flipping (periplasm to cytoplasm, n-C14:1), no gene assigned.
- 1,2-Diacyl-sn-glycerol (dihexadecanoyl, n-C16:0) [periplasm] -> 1,2-Diacyl-sn-glycerol (dihexadecanoyl, n-C16:0) [cytosol]. 1,2 diacylglycerol transport via flipping (periplasm to cytoplasm, n-C16:0), no gene assigned.
- 1,2-Diacyl-sn-glycerol (dihexadec-9-enoyl, n-C16:1) [periplasm] -> 1,2-Diacyl-sn-glycerol (dihexadec-9-enoyl, n-C16:1) [cytosol]. 1,2 diacylglycerol transport via flipping (periplasm to cytoplasm, n-C16:1), no gene assigned.
- 1,2-Diacyl-sn-glycerol (dioctadecanoyl, n-C18:0) [periplasm] -> 1,2-Diacyl-sn-glycerol (dioctadecanoyl, n-C18:0) [cytosol]. 1,2 diacylglycerol transport via flipping (periplasm to cytoplasm, n-C18:0), no gene assigned.
- 1,2-Diacyl-sn-glycerol (dioctadec-11-enoyl, n-C18:1) [periplasm] -> 1,2-Diacyl-sn-glycerol (dioctadec-11-enoyl, n-C18:1) [cytosol]. 1,2 diacylglycerol transport via flipping (periplasm to cytoplasm, n-C18:1), no gene assigned.
- (R)-Propane-1,2-diol [periplasm] <-> (R)-Propane-1,2-diol [cytosol]. (R)-Propane-1,2-diol facilitated transport (periplasm), no gene assigned.
- ATP [cytosol] + H2O [cytosol] + 1,4-alpha-D-glucan [periplasm] -> 1,4-alpha-D-glucan [cytosol] + ADP [cytosol] + H+ [cytosol] + Phosphate [cytosol]. 1,4-alpha-D-glucan transport via ABC system (periplasm), encoded by NZ_LR793266_1_953.
- 2-dodecanoyl-sn-glycerol 3-phosphate [periplasm] -> 2-dodecanoyl-sn-glycerol 3-phosphate [cytosol]. 2-Acyl-sn-glycero-3-phosphatidate (n-C12:0) transporter via facilitated diffusion (periplasm), no gene assigned.
- 2-hexadecanoyl-sn-glycerol 3-phosphate [periplasm] -> 2-hexadecanoyl-sn-glycerol 3-phosphate [cytosol]. 2-Acyl-sn-glycero-3-phosphatidate (n-C16:0) transporter via facilitated diffusion (periplasm), no gene assigned.
- 2-hexadec-9-enoyl-sn-glycerol 3-phosphate [periplasm] -> 2-hexadec-9-enoyl-sn-glycerol 3-phosphate [cytosol]. 2-Acyl-sn-glycero-3-phosphatidate (n-C16:1) transporter via facilitated diffusion (periplasm), no gene assigned.
- 2-octadecanoyl-sn-glycerol 3-phosphate [periplasm] -> 2-octadecanoyl-sn-glycerol 3-phosphate [cytosol]. 2-Acyl-sn-glycero-3-phosphatidate (n-C18:0) transporter via facilitated diffusion (periplasm), no gene assigned.
- 2-Acyl-sn-glycero-3-phosphoethanolamine (n-C12:0) [periplasm] -> 2-Acyl-sn-glycero-3-phosphoethanolamine (n-C12:0) [cytosol]. 2-Acyl-sn-glycero-3-phosphoethanolamine (n-C12:0) transporter via facilitated diffusion (periplasm), no gene assigned.
- 2-Acyl-sn-glycero-3-phosphoethanolamine (n-C14:0) [periplasm] -> 2-Acyl-sn-glycero-3-phosphoethanolamine (n-C14:0) [cytosol]. 2-Acyl-sn-glycero-3-phosphoethanolamine (n-C14:0) transporter via facilitated diffusion (periplasm), no gene assigned.
- 2-Acyl-sn-glycero-3-phosphoethanolamine (n-C14:1) [periplasm] -> 2-Acyl-sn-glycero-3-phosphoethanolamine (n-C14:1) [cytosol]. 2-Acyl-sn-glycero-3-phosphoethanolamine (n-C14:1) transporter via facilitated diffusion (periplasm), no gene assigned.
- 2-Acyl-sn-glycero-3-phosphoethanolamine (n-C16:0) [periplasm] -> 2-Acyl-sn-glycero-3-phosphoethanolamine (n-C16:0) [cytosol]. 2-Acyl-sn-glycero-3-phosphoethanolamine (n-C16:0) transporter via facilitated diffusion (periplasm), no gene assigned.
- 2-Acyl-sn-glycero-3-phosphoethanolamine (n-C16:1) [periplasm] -> 2-Acyl-sn-glycero-3-phosphoethanolamine (n-C16:1) [cytosol]. 2-Acyl-sn-glycero-3-phosphoethanolamine (n-C16:1) transporter via facilitated diffusion (periplasm), no gene assigned.
- 2-Acyl-sn-glycero-3-phosphoethanolamine (n-C18:0) [periplasm] -> 2-Acyl-sn-glycero-3-phosphoethanolamine (n-C18:0) [cytosol]. 2-Acyl-sn-glycero-3-phosphoethanolamine (n-C18:0) transporter via facilitated diffusion (periplasm), no gene assigned.
- 2-Acyl-sn-glycero-3-phosphoethanolamine (n-C18:1) [periplasm] -> 2-Acyl-sn-glycero-3-phosphoethanolamine (n-C18:1) [cytosol]. 2-Acyl-sn-glycero-3-phosphoethanolamine (n-C18:1) transporter via facilitated diffusion (periplasm), no gene assigned.
- 2-Acyl-sn-glycero-3-phosphoglycerol (n-C12:0) [periplasm] -> 2-Acyl-sn-glycero-3-phosphoglycerol (n-C12:0) [cytosol]. 2-Acyl-sn-glycero-3-phosphoglycerol (n-C12:0) transporter via facilitated diffusion (periplasm), no gene assigned.
- 2-Acyl-sn-glycero-3-phosphoglycerol (n-C14:0) [periplasm] -> 2-Acyl-sn-glycero-3-phosphoglycerol (n-C14:0) [cytosol]. 2-Acyl-sn-glycero-3-phosphoglycerol (n-C14:0) transporter via facilitated diffusion (periplasm), no gene assigned.
- 2-Acyl-sn-glycero-3-phosphoglycerol (n-C14:1) [periplasm] -> 2-Acyl-sn-glycero-3-phosphoglycerol (n-C14:1) [cytosol]. 2-Acyl-sn-glycero-3-phosphoglycerol (n-C14:1) transporter via facilitated diffusion (periplasm), no gene assigned.
- 2-Acyl-sn-glycero-3-phosphoglycerol (n-C16:0) [periplasm] -> 2-Acyl-sn-glycero-3-phosphoglycerol (n-C16:0) [cytosol]. 2-Acyl-sn-glycero-3-phosphoglycerol (n-C16:0) transporter via facilitated diffusion (periplasm), no gene assigned.
- 2-Acyl-sn-glycero-3-phosphoglycerol (n-C16:1) [periplasm] -> 2-Acyl-sn-glycero-3-phosphoglycerol (n-C16:1) [cytosol]. 2-Acyl-sn-glycero-3-phosphoglycerol (n-C16:1) transporter via facilitated diffusion (periplasm), no gene assigned.
- 2-Acyl-sn-glycero-3-phosphoglycerol (n-C18:1) [periplasm] -> 2-Acyl-sn-glycero-3-phosphoglycerol (n-C18:1) [cytosol]. 2-Acyl-sn-glycero-3-phosphoglycerol (n-C18:1) transporter via facilitated diffusion (periplasm), no gene assigned.
- H+ [periplasm] + 3,4-Dihydroxybenzoate [periplasm] <-> H+ [cytosol] + 3,4-Dihydroxybenzoate [cytosol]. 3,4DHBZ1t LPAREN pp RPAREN, no gene assigned.
- 3-Hydroxypropanoate [cytosol] + H+ [cytosol] -> 3-Hydroxypropanoate [periplasm] + H+ [periplasm]. 3-hydroxypropionate transport via proton symport (periplasm), no gene assigned.
- H+ [periplasm] + 4-Hydroxybenzaldehyde [periplasm] -> H+ [cytosol] + 4-Hydroxybenzaldehyde [cytosol]. 4-hydroxybenzoaldehyde transport in via proton symport  (periplasm), no gene assigned.
- H+ [periplasm] + 4-Hydroxyphenylacetate [periplasm] -> H+ [cytosol] + 4-Hydroxyphenylacetate [cytosol]. 4 hydroxyphenylacetate transport in via proton symport periplasm, encoded by NZ_LR793266_1_1005.
- H+ [periplasm] + 4-Hydroxy-L-threonine [periplasm] <-> 4-Hydroxy-L-threonine [cytosol] + H+ [cytosol]. 4-hydroxy-L-threonine transport, no gene assigned.
- 5-Methylthio-D-ribose [cytosol] + H+ [cytosol] -> 5-Methylthio-D-ribose [periplasm] + H+ [periplasm]. 5-Methylthio-D-ribose transport via proton symport (periplasm), no gene assigned.
- Acetoacetate [periplasm] + H+ [periplasm] <-> Acetoacetate [cytosol] + H+ [cytosol]. Acetoacetate transport via proton symport  (periplasm), no gene assigned.
- Phosphoenolpyruvate [cytosol] + N-Acetyl-D-mannosamine [periplasm] -> N-Acetyl-D-mannosamine 6-phosphate [cytosol] + Pyruvate [cytosol]. N-acetyl-D-mannosamine transport via PTS  (periplasm), encoded by (NZ_LR793266_1_249 and NZ_LR793266_1_250) or (NZ_LR793266_1_249 and NZ_LR793266_1_250 and NZ_LR793266_1_251).
- Adenine [periplasm] + H+ [periplasm] <-> Adenine [cytosol] + H+ [cytosol]. Adenine transport via proton symport (reversible) (periplasm), encoded by NZ_LR793266_1_258.
- ATP [cytosol] + H2O [cytosol] + L-Alanine [periplasm] -> ADP [cytosol] + L-Alanine [cytosol] + H+ [cytosol] + Phosphate [cytosol]. L-alanine transport via ABC system (periplasm), encoded by NZ_LR793266_1_1647 or NZ_LR793266_1_285 or (NZ_LR793266_1_284 and NZ_LR793266_1_285).
- ATP [cytosol] + H2O [cytosol] + D-Alanyl-D-alanine [periplasm] -> ADP [cytosol] + D-Alanyl-D-alanine [cytosol] + H+ [cytosol] + Phosphate [cytosol]. D-alanyl-D-alanine (DalaDala) transport via ABC system (periplasm), encoded by NZ_LR793266_1_1329 or NZ_LR793266_1_149 or (NZ_LR793266_1_1329 and NZ_LR793266_1_1330).
- Phosphoenolpyruvate [cytosol] + Arbutin [periplasm] -> Arbutin 6-phosphate [cytosol] + Pyruvate [cytosol]. Arbutin transport via PEP:Pyr PTS (periplasm), encoded by NZ_LR793266_1_1532 or NZ_LR793266_1_422.
- L-Asparagine [periplasm] + H+ [periplasm] <-> L-Asparagine [cytosol] + H+ [cytosol]. L-asparagine reversible transport via proton symport (periplasm), no gene assigned.
- Arsenite [cytosol] + ATP [cytosol] + H2O [cytosol] -> ADP [cytosol] + H+ [cytosol] + Phosphate [cytosol] + Arsenite [periplasm]. Arsenite efflux via ATP hydrolysis (periplasm) (EC 3.6.3.16), no gene assigned.
- H+ [periplasm] + Arsenate [periplasm] <-> Arsenate [cytosol] + H+ [cytosol]. Arsenate reversible transport via symport (periplasm), no gene assigned.
- ATP [cytosol] + H2O [cytosol] + L-Aspartate [periplasm] -> ADP [cytosol] + L-Aspartate [cytosol] + H+ [cytosol] + Phosphate [cytosol]. L-aspartate transport via ABC system (periplasm) (EC 3.6.3.21), encoded by NZ_LR793266_1_1026 or NZ_LR793266_1_1375 or (NZ_LR793266_1_1026 and NZ_LR793266_1_804) or (NZ_LR793266_1_1026 and NZ_LR793266_1_807).
- ATP [cytosol] + H2O [cytosol] + Bicarbonate [periplasm] -> ADP [cytosol] + H+ [cytosol] + Bicarbonate [cytosol] + Phosphate [cytosol]. Bicarbonate transport via ABC system (periplasm), encoded by NZ_LR793266_1_169.
- Butyrate (n-C4:0) [periplasm] + Sodium [periplasm] -> Butyrate (n-C4:0) [cytosol] + Sodium [cytosol]. Butyrate transport via sodium symport (periplasm), no gene assigned.
- H+ [periplasm] + Benzaldehyde [periplasm] -> H+ [cytosol] + Benzaldehyde [cytosol]. Benzaldehyde transport in via proton symport (periplasm), no gene assigned.
- Catechol [periplasm] <-> Catechol [cytosol]. Catechol transport via diffusion   periplasm, no gene assigned.
- Phosphoenolpyruvate [cytosol] + Cellobiose [extracellular space] -> Pyruvate [cytosol] + 6pgg c [cytosol]. Cellobiose transport via PEPPyr PTS, encoded by (NZ_LR793266_1_1516 and NZ_LR793266_1_677 and NZ_LR793266_1_678) or (NZ_LR793266_1_1516 and NZ_LR793266_1_1518 and NZ_LR793266_1_1520 and NZ_LR793266_1_677 and NZ_LR793266_1_678).
- ATP [cytosol] + H2O [cytosol] + Cys-Gly [periplasm] -> ADP [cytosol] + Cys-Gly [cytosol] + H+ [cytosol] + Phosphate [cytosol]. L-Cysteinylglycine (Cys-Gly) transport via ABC system (periplasm), encoded by NZ_LR793266_1_1329 or (NZ_LR793266_1_1329 and NZ_LR793266_1_1330).
- ATP [cytosol] + H2O [cytosol] + Choline [periplasm] -> ADP [cytosol] + Choline [cytosol] + H+ [cytosol] + Phosphate [cytosol]. Choline transport via ABC system (periplasm), encoded by NZ_LR793266_1_169 or NZ_LR793266_1_449.
- ATP [cytosol] + H2O [cytosol] + L-Carnitine [periplasm] -> ADP [cytosol] + L-Carnitine [cytosol] + H+ [cytosol] + Phosphate [cytosol]. L-carnitine transport via ABC system (periplasm), encoded by NZ_LR793266_1_449.
- L-Carnitine [periplasm] + H+ [periplasm] <-> L-Carnitine [cytosol] + H+ [cytosol]. L-carnitine outward transport (H+ antiport), no gene assigned.
- Gamma-butyrobetaine [cytosol] + L-Carnitine [periplasm] -> L-Carnitine [cytosol] + Gamma-butyrobetaine [periplasm]. Carnitine/butyrobetaine antiporter (periplasm), no gene assigned.
- ATP [cytosol] + H2O [cytosol] + Cu2+ [periplasm] -> ADP [cytosol] + Cu2+ [cytosol] + H+ [cytosol] + Phosphate [cytosol]. Copper transport via ABC system (periplasm) (EC 3.6.3.4), encoded by NZ_LR793266_1_1102.
- D-Alanine [periplasm] + H+ [periplasm] -> D-Alanine [cytosol] + H+ [cytosol]. D-alanine transport in via proton symport (periplasm), no gene assigned.
- GTP [cytosol] + H2O [cytosol] + Fe3+ [periplasm] -> Fe3+ [cytosol] + GDP [cytosol] + H+ [cytosol] + Phosphate [cytosol]. Iron (III) transport via ABC system (GTP) (periplasm), encoded by NZ_LR793266_1_526.
- ATP [cytosol] + Enterochelin [cytosol] + H2O [cytosol] -> ADP [cytosol] + H+ [cytosol] + Phosphate [cytosol] + Enterochelin [periplasm]. Enterochelin transport2 via ABC system periplasm, no gene assigned.
- Phosphoenolpyruvate [cytosol] + D-Fructose [periplasm] -> D-Fructose 6-phosphate [cytosol] + Pyruvate [cytosol]. Fructose transport via PEP:Pyr PTS (f6p generating) (periplasm), encoded by (NZ_LR793266_1_249 and NZ_LR793266_1_250) or (NZ_LR793266_1_249 and NZ_LR793266_1_250 and NZ_LR793266_1_251).
- ATP [cytosol] + H2O [cytosol] + Sn-Glycero-3-phosphoethanolamine [periplasm] -> ADP [cytosol] + Sn-Glycero-3-phosphoethanolamine [cytosol] + H+ [cytosol] + Phosphate [cytosol]. Sn-glycerol-3-phosphoethanolamine transport via ABC system (periplasm), encoded by NZ_LR793266_1_823.
- ATP [cytosol] + H2O [cytosol] + Glycerophosphoglycerol [periplasm] -> ADP [cytosol] + Glycerophosphoglycerol [cytosol] + H+ [cytosol] + Phosphate [cytosol]. Sn-glycerol-3-phosphoglycerol transport via ABC system (periplasm), encoded by NZ_LR793266_1_823.
- ATP [cytosol] + H2O [cytosol] + Glycerophosphoserine [periplasm] -> ADP [cytosol] + Glycerophosphoserine [cytosol] + H+ [cytosol] + Phosphate [cytosol]. Sn-glycerol-3-phosphoserine transport via ABC system (periplasm), encoded by NZ_LR793266_1_823.
- ATP [cytosol] + H2O [cytosol] + D-Galactose [periplasm] -> ADP [cytosol] + D-Galactose [cytosol] + H+ [cytosol] + Phosphate [cytosol]. D-galactose transport via ABC system (periplasm) (EC 3.6.3.17), encoded by NZ_LR793266_1_1055 or NZ_LR793266_1_1056 or NZ_LR793266_1_770 or (NZ_LR793266_1_1055 and NZ_LR793266_1_770).
- Phosphoenolpyruvate [cytosol] + D-Glucosamine [periplasm] -> D-Glucosamine 6-phosphate [cytosol] + Pyruvate [cytosol]. D-glucosamine transport via PEP:Pyr PTS (periplasm), encoded by (NZ_LR793266_1_249 and NZ_LR793266_1_250) or (NZ_LR793266_1_249 and NZ_LR793266_1_250 and NZ_LR793266_1_251).
- ATP [cytosol] + H2O [cytosol] + D-Glucose [periplasm] -> ADP [cytosol] + D-Glucose [cytosol] + H+ [cytosol] + Phosphate [cytosol]. D-glucose transport via ABC system (periplasm) (EC 3.6.3.17), encoded by NZ_LR793266_1_1056 or NZ_LR793266_1_953.
- Phosphoenolpyruvate [cytosol] + D-Glucose [periplasm] -> D-Glucose 6-phosphate [cytosol] + Pyruvate [cytosol]. D-glucose transport via PEP:Pyr PTS (periplasm), encoded by (NZ_LR793266_1_249 and NZ_LR793266_1_250) or (NZ_LR793266_1_249 and NZ_LR793266_1_250 and NZ_LR793266_1_251).
- ATP [cytosol] + H2O [cytosol] + L-Glutamine [periplasm] -> ADP [cytosol] + L-Glutamine [cytosol] + H+ [cytosol] + Phosphate [cytosol]. L-glutamine transport via ABC system (periplasm) (EC 3.6.3.21), encoded by NZ_LR793266_1_1026 or NZ_LR793266_1_1375 or NZ_LR793266_1_1647 or (NZ_LR793266_1_1374 and NZ_LR793266_1_1375).
- ATP [cytosol] + H2O [cytosol] + L-Glutamate [periplasm] -> ADP [cytosol] + L-Glutamate [cytosol] + H+ [cytosol] + Phosphate [cytosol]. L-glutamate transport via ABC system (periplasm) (EC 3.6.3.21), encoded by NZ_LR793266_1_1026 or NZ_LR793266_1_1375 or (NZ_LR793266_1_1026 and NZ_LR793266_1_804) or (NZ_LR793266_1_1026 and NZ_LR793266_1_807).
- ATP [cytosol] + H2O [cytosol] + Glycine betaine [periplasm] -> ADP [cytosol] + Glycine betaine [cytosol] + H+ [cytosol] + Phosphate [cytosol]. Glycine betaine transport via ABC system (periplasm), encoded by NZ_LR793266_1_169 or NZ_LR793266_1_449.
- ATP [cytosol] + H2O [cytosol] + Glycerol 3-phosphate [periplasm] -> ADP [cytosol] + Glycerol 3-phosphate [cytosol] + H+ [cytosol] + Phosphate [cytosol]. Sn-Glycerol 3-phosphate transport via ABC system (periplasm) (EC 3.6.3.20), encoded by NZ_LR793266_1_823.
- Glycerol [cytosol] <-> Glycerol [periplasm]. Glycerol transport via channel (periplasm), spontaneous (no gene).
- H2O [periplasm] <-> H2O [cytosol]. H2O transport via diffusion (periplasm), spontaneous (no gene).
- ATP [cytosol] + H2O [cytosol] + L-Histidine [periplasm] -> ADP [cytosol] + H+ [cytosol] + L-Histidine [cytosol] + Phosphate [cytosol]. L-histidine transport via ABC system (periplasm) (EC 3.6.3.21), encoded by NZ_LR793266_1_119 or NZ_LR793266_1_1647 or (NZ_LR793266_1_1374 and NZ_LR793266_1_1375).
- H+ [periplasm] + L-Histidine [periplasm] <-> H+ [cytosol] + L-Histidine [cytosol]. L-histidine reversible transport via proton symport (periplasm), no gene assigned.
- ATP [cytosol] + H2O [cytosol] + L-Isoleucine [periplasm] -> ADP [cytosol] + H+ [cytosol] + L-Isoleucine [cytosol] + Phosphate [cytosol]. L-isoleucine transport via ABC system (periplasm), encoded by NZ_LR793266_1_285 or (NZ_LR793266_1_284 and NZ_LR793266_1_285).
- H+ [periplasm] + L-Isoleucine [periplasm] <-> H+ [cytosol] + L-Isoleucine [cytosol]. L-isoleucine reversible transport via proton symport (periplasm), no gene assigned.
- ATP [cytosol] + H2O [cytosol] + L-Leucine [periplasm] -> ADP [cytosol] + H+ [cytosol] + L-Leucine [cytosol] + Phosphate [cytosol]. L-leucine transport via ABC system (periplasm), encoded by NZ_LR793266_1_1647 or NZ_LR793266_1_285 or (NZ_LR793266_1_284 and NZ_LR793266_1_285).
- H+ [periplasm] + L-Leucine [periplasm] <-> H+ [cytosol] + L-Leucine [cytosol]. L-leucine reversible transport via proton symport (periplasm), no gene assigned.
- H+ [periplasm] + Lipoate [periplasm] -> H+ [cytosol] + Lipoate [cytosol]. Lipoate transport via proton symport (periplasm), no gene assigned.
- ATP [cytosol] + H2O [cytosol] + Maltose [periplasm] -> ADP [cytosol] + H+ [cytosol] + Maltose [cytosol] + Phosphate [cytosol]. Maltose transport via ABC system (periplasm) (EC 3.6.3.19), encoded by NZ_LR793266_1_953.
- ATP [cytosol] + H2O [cytosol] + Maltohexaose [periplasm] -> ADP [cytosol] + H+ [cytosol] + Maltohexaose [cytosol] + Phosphate [cytosol]. Maltohexaose transport via ABC system (periplasm), encoded by NZ_LR793266_1_953.
- Phosphoenolpyruvate [cytosol] + D-Mannose [periplasm] -> D-Mannose 6-phosphate [cytosol] + Pyruvate [cytosol]. D-mannose transport via PEP:Pyr PTS (periplasm), encoded by (NZ_LR793266_1_249 and NZ_LR793266_1_250) or (NZ_LR793266_1_249 and NZ_LR793266_1_250 and NZ_LR793266_1_251).
- ATP [cytosol] + H2O [cytosol] + L-Methionine [periplasm] -> ADP [cytosol] + H+ [cytosol] + L-Methionine [cytosol] + Phosphate [cytosol]. L-methionine transport via ABC system (periplasm), encoded by NZ_LR793266_1_233 or (NZ_LR793266_1_231 and NZ_LR793266_1_233).
- H+ [periplasm] + S-Methyl-L-methionine [periplasm] -> H+ [cytosol] + S-Methyl-L-methionine [cytosol]. S-methylmethionine permease (periplasm), encoded by NZ_LR793266_1_492.
- H+ [periplasm] + Mn2+ [periplasm] -> H+ [cytosol] + Mn2+ [cytosol]. Manganese (Mn+2) transport in via proton symport (periplasm), encoded by NZ_LR793266_1_449.
- Nicotinate [periplasm] -> Nicotinate [cytosol]. Nicotinic acid uptake (periplasm), no gene assigned.
- ATP [cytosol] + H2O [cytosol] + Nitrate [periplasm] -> ADP [cytosol] + H+ [cytosol] + Nitrate [cytosol] + Phosphate [cytosol]. Nitrate transport via ABC system (periplasm) (EC 3.6.3.26), encoded by NZ_LR793266_1_169.
- Formate [cytosol] + Oxalate [periplasm] <-> Oxalate [cytosol] + Formate [periplasm]. Oxalate:Formate antiporter (periplasm), encoded by NZ_LR793266_1_364.
- ATP [cytosol] + H2O [cytosol] + 1,2-didodecanoyl-sn-glycerol 3-phosphate [cytosol] -> ADP [cytosol] + H+ [cytosol] + Phosphate [cytosol] + 1,2-didodecanoyl-sn-glycerol 3-phosphate [periplasm]. Phosphatidate transport via ABC system (n-C12:0, periplasm), encoded by NZ_LR793266_1_1081 or NZ_LR793266_1_444.
- ATP [cytosol] + H2O [cytosol] + 1,2-ditetradecanoyl-sn-glycerol 3-phosphate [cytosol] -> ADP [cytosol] + H+ [cytosol] + Phosphate [cytosol] + 1,2-ditetradecanoyl-sn-glycerol 3-phosphate [periplasm]. Phosphatidate transport via ABC system (n-C14:0, periplasm), encoded by NZ_LR793266_1_1081 or NZ_LR793266_1_444.
- ATP [cytosol] + H2O [cytosol] + 1,2-ditetradec-7-enoyl-sn-glycerol 3-phosphate [cytosol] -> ADP [cytosol] + H+ [cytosol] + Phosphate [cytosol] + 1,2-ditetradec-7-enoyl-sn-glycerol 3-phosphate [periplasm]. Phosphatidate transport via ABC system (n-C14:1, periplasm), encoded by NZ_LR793266_1_1081 or NZ_LR793266_1_444.
- ATP [cytosol] + H2O [cytosol] + 1,2-dihexadecanoyl-sn-glycerol 3-phosphate [cytosol] -> ADP [cytosol] + H+ [cytosol] + Phosphate [cytosol] + 1,2-dihexadecanoyl-sn-glycerol 3-phosphate [periplasm]. Phosphatidate transport via ABC system (n-C16:0, periplasm), encoded by NZ_LR793266_1_1081 or NZ_LR793266_1_444.